One subsystem of AGORA2 Escherichia coli LF82, a genome-scale metabolic model of Escherichia coli LF82, version 2.01: 23 reactions and 45 genes.

reaction | equation | compartment | EC | gene rule | PMID
aspartate kinase, irreversible | L-aspartate + ATP → 4-Phospho-L-aspartate + ADP | cytosol | - | 591946.4.1.peg or 591946.4.4026.peg or 591946.4.4117.peg | -
aspartate-semialdehyde dehydrogenase | L-Aspartate 4-semialdehyde + NADP+ + phosphate ⇌ 4-Phospho-L-aspartate + H+ + NADPH | cytosol | 1.2.1.11 | 591946.4.2355_2.peg or 591946.4.3493_2.peg | -
Choline sulfate sulfohydrolase | Choline sulfate + H2O → Choline + H+ + sulfate | cytosol | 3.1.6.6 | LF82_RS19340 | -
choline dehydrogenase | Choline + NAD+ → betaine aldehyde + H+ + NADH | cytosol | 1.1.1.-, 1.1.1.1 | (WP_001159143.1 or LF82_RS01610) or (LF82_RS03200 or LF82_RS07610 or LF82_RS18850 or WP_044069665.1 or WP_001442090.1 or WP_000234754.1 or LF82_RS01685 or WP_001058819.1 or LF82_RS22915 or LF82_RS20460 or WP_000737366.1 or LF82_RS06605) | -
betaine-aldehyde dehydrogenase | betaine aldehyde + H2O + NAD+ → glycine betaine + 2 H+ + NADH | cytosol | 1.2.1.8 | LF82_RS01615 | -
betaine-aldehyde dehydrogenase | betaine aldehyde + H2O + NADP+ → glycine betaine + 2 H+ + NADPH | cytosol | 1.2.1.8 | LF82_RS01615 | -
homoserine dehydrogenase (NADH) | L-homoserine + NAD+ ⇌ L-Aspartate 4-semialdehyde + H+ + NADH | cytosol | 1.1.1.3 | 591946.4.1_1.peg or 591946.4.4026_1.peg | -
homoserine dehydrogenase (NADPH) | L-homoserine + NADP+ ⇌ L-Aspartate 4-semialdehyde + H+ + NADPH | cytosol | 1.1.1.3 | 591946.4.1.peg or 591946.4.4026.peg | -
homoserine kinase | ATP + L-homoserine → ADP + H+ + O-phosphonato-L-homoserine(2-) | cytosol | 2.7.1.39 | 591946.4.2_6.peg | -
Threonine Synthase | H2O + O-phosphonato-L-homoserine(2-) → phosphate + L-threonine | cytosol | 4.2.3.1 | 591946.4.3.peg | -
Threonine aldolase | L-threonine → Acetaldehyde + Glycine | cytosol | - | 591946.4.804.peg | -
glycine-cleavage complex | Glycine + H+ + Lipoylprotein → S-Aminomethyldihydrolipoylprotein + CO2 | cytosol | 1.4.4.2 | LF82_RS15075 | -
glycine cleavage complex | S-Aminomethyldihydrolipoylprotein + 5,6,7,8-Tetrahydrofolate → Dihydrolipolprotein + 5,10-Methylenetetrahydrofolate + Ammonium | cytosol | 2.1.2.10 | (LF82_RS15080 and LF82_RS15085) or (LF82_RS12915 or WP_001028626.1) | -
glycine-cleavage complex | Dihydrolipolprotein + NAD+ → H+ + Lipoylprotein + NADH | cytosol | 1.8.1.4 | LF82_RS00625 or (LF82_RS15075 and LF82_RS15080) or (LF82_RS15080 and unknown genes | -
Glycine Hydroxymethyltransferase, Reversible | L-serine + 5,6,7,8-Tetrahydrofolate ⇌ Glycine + H2O + 5,10-Methylenetetrahydrofolate | cytosol | 2.1.2.1 | 591946.4.2548.peg | -
glycine C-acetyltransferase | Acetyl-CoA + Glycine ⇌ L-2-amino-3-oxobutanoic acid + CoA | cytosol | 2.3.1.29 | 591946.4.3030_5.peg or 591946.4.3694_4.peg | -
L-threonine dehydrogenase | NAD+ + L-threonine → L-2-amino-3-oxobutanoic acid + H+ + NADH | cytosol | 1.1.1.103 | 591946.4.3693.peg | -
L-Threonine Deaminase | L-threonine → 2-Oxobutanoate + Ammonium | cytosol | 4.3.1.19 | 591946.4.3179_2.peg or 591946.4.3842_3.peg | -
O-carbamoyl-L-serine ammonia-lyase (decarboxylating; pyruvate-forming) | H2O + H+ + O-Carbamoyl-L-serine ⇌ CO2 + 2 Ammonium + Pyruvate | cytosol | - | WP_000626404.1 | -
3-Phospho-D-glycerateNAD+ 2-oxidoreductase | 3-Phospho-D-glycerate + NAD+ ⇌ 3-phosphonatooxypyruvate(3-) + H+ + NADH | cytosol | 1.1.1.95 | 591946.4.2846.peg or 591946.4.2931.peg | -
Phosphoserine Transaminase | 3-phosphonatooxypyruvate(3-) + L-glutamate → 2-Oxoglutarate + O-Phospho-L-serine | cytosol | 2.6.1.52 | 591946.4.847_2.peg | -
Phosphoserine Phosphatase (L-Serine) | H2O + O-Phospho-L-serine → phosphate + L-serine | cytosol | 3.1.3.3 | 591946.4.4539_4.peg | -
d_Serine deaminase | D-serine → Ammonium + Pyruvate | cytosol | 4.3.1.18 | WP_000426394.1 or LF82_RS12340 | -

Subsystem: Glycine, serine, alanine, and threonine metabolism